Fatty Acid Metabolism in Penicillium nalgiovense
Subsystem of Penicillium nalgiovense (RamanLab/Metabolic-Modelling-of-the-ISS-Microbiome), a genome-scale metabolic model of Penicillium nalgiovense. It holds 3 reactions and 3 genes.
The model file names no subsystems; reactions are grouped by the subsystem or pathway that their identifiers have in BiGG, VMH, KEGG or MetaCyc, so a group may be only a fragment of its pathway.

1. 3-ketoacyl-CoA thiolase, EC 2.3.1.16
   3-Oxostearoyl-CoA + CoA -> Acetyl-CoA + Palmitoyl-CoA  (m0)
   Genes: PENNAL_c0004G05709

2. O-acetylcarnitine mitochondrial membrane transport, EC 2.3.1.7
   Acetyl-CoA + Carnitine <-> O-Acetylcarnitine + CoA  (m0)
   Genes: PENNAL_c0040G05775

3. acetyl-CoA C-acyltransferase, EC 2.3.1.16
   3-Oxostearoyl-CoA + CoA -> Acetyl-CoA + Palmitoyl-CoA  (compartment x0)
   Genes: PENNAL_c0004G05709 and PENNAL_c0024G07876

Genes: PENNAL_c0004G05709, PENNAL_c0024G07876, PENNAL_c0040G05775